One subsystem of 1174 (emmaatlls/git_repository_emma), a genome-scale metabolic model of an organism or community that the file does not name: 129 reactions and 15 genes.
The model file names no subsystems; reactions are grouped by the subsystem or pathway that their identifiers have in BiGG, VMH, KEGG or MetaCyc, so a group may be only a fragment of its pathway.

- FAD + Octadecenoyl-CoA (n-C18:1CoA) <-> FADH2 + Trans cis octadeca 2 9 dienoyl CoA in the cytosol. Acyl CoA dehydrogenase  acyl CoA dehydrogenase  oleicyl CoA   C181d9, no gene assigned.
- S 3 hydroxy 9Z octadecenyl CoA <-> H2O + Trans cis octadeca 2 9 dienoyl CoA in the cytosol. 3 hydroxyacyl CoA dehydratase  3 hydroxy  9Z  octadecenyl CoA, encoded by CMLODL_04174.
- H2O + Nona 2 enoyl CoA <-> 3 Hydroxynonanoyl CoA in the cytosol. 3 hydroxyacyl CoA dehydratase  3 hydroxynonanoyl CoA, encoded by CMLODL_04174.
- 3 Hydroxynonanoyl CoA + NAD+ -> 3 Oxononanoyl CoA + H+ + NADH in the cytosol. 3 hydroxyacyl CoA dehydrogenase  3 oxononaryl CoA, encoded by CMLODL_03206.
- 3 Oxononanoyl CoA + CoA -> Acetyl-CoA + Heptanoyl-COA in the cytosol. Acetyl CoA C acyltransferase  3 oxononaryl CoA, encoded by CMLODL_04711.
- Acetyl-CoA + 8 H+ + 3 Malonyl CoA + 6 NADPH -> 3 CO2 + 4 CoA + 2 H2O + 6 NADP+ + Octanoate (n-C8:0) in the cytosol. Fatty acid synthase  n C80   lumped reaction (EC 2.3.1.85), encoded by CMLODL_03556 or CMLODL_04403.
- 3 H+ + Malonyl CoA + 2 NADPH + Octanoate (n-C8:0) -> CO2 + CoA + Decanoate (n-C10:0) + H2O + 2 NADP+ in the cytosol. Fatty acid synthase  n C100 (EC 2.3.1.85), encoded by CMLODL_03556 or CMLODL_04403.
- Decanoate (n-C10:0) + 3 H+ + Malonyl CoA + 2 NADPH -> CO2 + CoA + Dodecanoate (n-C12:0) + H2O + 2 NADP+ in the cytosol. Fatty acid synthase  n C120 (EC 2.3.1.85), encoded by CMLODL_03556 or CMLODL_04403.
- Dodecanoate (n-C12:0) + 3 H+ + Malonyl CoA + 2 NADPH -> CO2 + CoA + H2O + 2 NADP+ + Tetradecanoate (n-C14:0) in the cytosol. Fatty acid synthase  n C140 (EC 2.3.1.85), encoded by CMLODL_03556 or CMLODL_04403.
- ATP + 7 CoA + 6 FAD + 6 H2O + 6 NAD+ + Tetradecanoate (n-C14:0) -> 7 Acetyl-CoA + AMP + 6 FADH2 + 6 H+ + 6 NADH + Diphosphate in the cytosol. Fatty acid oxidation (tetradecanoate), encoded by CMLODL_02933 and CMLODL_03241.
- 3 H+ + Malonyl CoA + 2 NADPH + Tetradecanoate (n-C14:0) -> CO2 + CoA + H2O + Hexadecanoate (n-C16:0) + 2 NADP+ in the cytosol. Fatty acid synthase  n C160 (EC 2.3.1.85), encoded by CMLODL_03556 or CMLODL_04403.
- ATP + 8 CoA + 7 FAD + 7 H2O + Hexadecanoate (n-C16:0) + 7 NAD+ -> 8 Acetyl-CoA + AMP + 7 FADH2 + 7 H+ + 7 NADH + Diphosphate in the cytosol. Fatty acid oxidation (n-C16:0), encoded by CMLODL_02933 and CMLODL_03241.
- 3 H+ + Hexadecanoate (n-C16:0) + Malonyl CoA + 2 NADPH -> CO2 + CoA + H2O + 2 NADP+ + Octadecanoate (n-C18:0) in the cytosol. Fatty acid synthase  n C180 (EC 2.3.1.85), encoded by CMLODL_03556 or CMLODL_04403.
- ATP + 9 CoA + 8 FAD + 8 H2O + 8 NAD+ + Octadecanoate (n-C18:0) -> 9 Acetyl-CoA + AMP + 8 FADH2 + 8 H+ + 8 NADH + Diphosphate in the cytosol. Fatty acid oxidation (octadecanoate), encoded by CMLODL_02933 and CMLODL_03241.
- 3 H+ + Malonyl CoA + 2 NADPH + Octadecanoate (n-C18:0) -> Arachidic acid + CO2 + CoA + H2O + 2 NADP+ in the cytosol. FAS200, encoded by CMLODL_03556.
- 4 H+ + Hexadecanoate (n-C16:0) + Malonyl CoA + 3 NADPH + O2 -> CO2 + CoA + 3 H2O + 3 NADP+ + Octadecenoate (n-C18:1) in the cytosol. Fatty acid synthase  n C181, encoded by CMLODL_03556.
- ATP + 9 CoA + 7 FAD + 8 H2O + 8 NAD+ + Octadecenoate (n-C18:1) -> 9 Acetyl-CoA + AMP + 7 FADH2 + 8 H+ + 8 NADH + Diphosphate in the cytosol. FAO10, encoded by CMLODL_02933 and CMLODL_03241.
- 4 H+ + Malonyl CoA + 3 NADPH + O2 + Tetradecanoate (n-C14:0) -> CO2 + CoA + 3 H2O + Hexadecenoate (n-C16:1) + 3 NADP+ in the cytosol. Fatty acid synthase  n C161, encoded by CMLODL_03556.
- ATP + 8 CoA + 6 FAD + 7 H2O + Hexadecenoate (n-C16:1) + 7 NAD+ -> 8 Acetyl-CoA + AMP + 6 FADH2 + 7 H+ + 7 NADH + Diphosphate in the cytosol. FAO11, encoded by CMLODL_02933 and CMLODL_03241.
- ATP + CoA + Dodecanoate (n-C12:0) -> AMP + Dodecanoyl-CoA (n-C12:0CoA) + Diphosphate in the cytosol. Long-Chain-Fatty-Acid Coenzyme A Ligase, encoded by CMLODL_01776 or CMLODL_02414.
- FAD + Heptanoyl-COA + 2 H+ <-> FADH2 + Hep 2 enoyl CoA in the cytosol. Acyl CoA dehydrogenase  heptanoyl CoA, no gene assigned.
- H2O + Hep 2 enoyl CoA <-> 3 Hydroxyheptanoyl CoA in the cytosol. 3 hydroxyacyl CoA dehydratase  3 hydroxyheptanoyl CoA, encoded by CMLODL_04174.
- 3 Hydroxyheptanoyl CoA + NAD+ -> 3 oxoheptanoyl CoA + H+ + NADH in the cytosol. 3 hydroxyacyl CoA dehydrogenase   3 oxoheptaryl CoA, encoded by CMLODL_03206.
- 3 oxoheptanoyl CoA + CoA -> Acetyl-CoA + Pentanoyl-CoA in the cytosol. Acetyl CoA C acyltransferase  3 oxoheptaryl CoA, encoded by CMLODL_04711.
- H2O + Heptanoyl-COA -> CoA + H+ + Heptanoate in the cytosol. Fatty acid CoA thioesterase  heptanoate, no gene assigned.
- ATP + CoA + Heptanoate -> AMP + Heptanoyl-COA + Diphosphate in the cytosol. Acyl-CoA synthetase (7:0), encoded by CMLODL_01776 or CMLODL_02414 or CMLODL_04320.
- 6 acetylthiohex 2 enoyl CoA + H2O <-> 3 Hydroxy 6 acetylthiohexanoyl CoA in the cytosol. 3 hydroxyacyl CoA dehydratase  3 hydroxy 6 acetylthiohexanoyl CoA, encoded by CMLODL_04174.
- 3 Hydroxy 6 acetylthiohexanoyl CoA + NAD+ -> 3 Oxo 6 acetylthiohexanoyl CoA + H+ + NADH in the cytosol. 3 hydroxyacyl CoA dehydrogenase  3 oxo 6acetylthiohexanoyl CoA, encoded by CMLODL_03206.
- 3 Oxo 6 acetylthiohexanoyl CoA + CoA -> 4 Acetylthiobutanoyl CoA + Acetyl-CoA in the cytosol. Acetyl CoA C acyltransferase  3 oxo 6 acetylthiohexanoyl CoA, encoded by CMLODL_04711.
- 4 Acetylthiobutanoyl CoA + FAD + 2 H+ <-> 4 acetylthiobut 2 enoyl CoA + FADH2 in the cytosol. Acyl CoA dehydrogenase  4 acetylthiobutanoyl CoA, no gene assigned.
- 4 acetylthiobut 2 enoyl CoA + H2O <-> 3 Hydroxy 4 acetylthiobutanyl CoA in the cytosol. 3 hydroxyacyl CoA dehydratase  3 hydroxy 4 acetylthiobutanoyl CoA, encoded by CMLODL_04174.
- 3 hydroxy 11Z octadecenyl CoA <-> H2O + Trans cis octadeca 2 11 dienoyl CoA in the cytosol. 3 hydroxyacyl CoA dehydratase  3 hydroxy  11Z  octadecenyl CoA, encoded by CMLODL_04174.
- FAD + Vaccenyl coenzyme A <-> FADH2 + Trans cis octadeca 2 11 dienoyl CoA in the cytosol. Acyl CoA dehydrogenase  vaccenyl CoA, no gene assigned.
- S 3 hydroxy 9Z hexadecenyl CoA <-> H2O + (E)-hexadec-2-enoyl-CoA in the cytosol. 3 hydroxyacyl CoA dehydratase  3 hydroxy  9Z  hexadecenyl CoA, encoded by CMLODL_04174.
- FAD + Hexadecenoyl-CoA (n-C16:1CoA) <-> FADH2 + (E)-hexadec-2-enoyl-CoA in the cytosol. Acyl CoA dehydrogenase  cis hexadec 9 enoyl CoA, no gene assigned.
- S 3 hydroxy 7Z tetradecenyl CoA <-> H2O + Trans cis tetradeca 2 7 dienoyl CoA in the cytosol. 3 hydroxyacyl CoA dehydratase  3 hydroxy  7Z  tetradecenyl CoA, encoded by CMLODL_04174.
- S 3 hydroxy 5Z dodedecenyl CoA <-> Trans cis dodedeca 2 5 dienoyl CoA + H2O in the cytosol. 3 hydroxyacyl CoA dehydratase  3 hydroxy  5Z  dodedecenyl CoA, encoded by CMLODL_04174.
- Cis dodedec 5 enoyl CoA + FAD + H+ <-> Trans cis dodedeca 2 5 dienoyl CoA + FADH2 in the cytosol. Acyl CoA dehydrogenase  cis dodedec 5 enoyl CoA  C121d5, no gene assigned.
- S 3 hydroxy 7Z hexadecenyl CoA <-> H2O + Trans cis hexadeca 2 7 dienoyl CoA in the cytosol. 3 hydroxyacyl CoA dehydratase  3 hydroxy  7Z  hexadecenyl CoA, encoded by CMLODL_04174.
- FAD + Cis hexadec 7 enoyl CoA <-> FADH2 + Trans cis hexadeca 2 7 dienoyl CoA in the cytosol. Acyl CoA dehydrogenase  cis hexadec 7 enoyl CoA, no gene assigned.
- 3-hydroxy-(5Z)-dodecenoyl-CoA <-> H2O + Trans cis tetradeca 2 5 dienoyl CoA in the cytosol. 3 hydroxyacyl CoA dehydratase  3 hydroxy  5Z  tetradecenyl CoA, encoded by CMLODL_04174.
- FAD + Cis tetradec 5 enoyl CoATetradecenoyl CoA n C141d5CoA <-> FADH2 + Trans cis tetradeca 2 5 dienoyl CoA in the cytosol. Acyl CoA dehydrogenase  cis tetradec 5 enoyl CoA, no gene assigned.
- S 3 hydroxy 6Z octadecenyl CoA <-> H2O + Trans cis octadeca 2 6 dienoyl CoA in the cytosol. 3 hydroxyacyl CoA dehydratase  3 hydroxy  6Z  octadecenyl CoA, encoded by CMLODL_04174.
- FAD + Petroselenic coenzyme A + 2 H+ <-> FADH2 + Trans cis octadeca 2 6 dienoyl CoA in the cytosol. Acyl CoA dehydrogenase  petroselenyl CoA, no gene assigned.
- S 3 hydroxy 4Z hexadecenyl CoA <-> H2O + Trans cis hexadeca 2 4 dienoyl CoA in the cytosol. 3 hydroxyacyl CoA dehydratase  3 hydroxy  4Z  hexadecenyl CoA, encoded by CMLODL_04174.
- FAD + Cis hexadec 4 enoyl CoA + H+ <-> FADH2 + Trans cis hexadeca 2 4 dienoyl CoA in the cytosol. Acyl CoA dehydrogenase  cis hexadec 4 enoyl CoA, no gene assigned.
- S 3 hydroxy 9Z 12Z octadecedienyl CoA <-> H2O + Trans cis cis octadeca 2 9 12 trienoyl CoA in the cytosol. 3 hydroxyacyl CoA dehydratase  3 hydroxy  9Z 12Z  octadec dienyl CoA, encoded by CMLODL_04174.
- FAD + Linoleic coenzyme A <-> FADH2 + Trans cis cis octadeca 2 9 12 trienoyl CoA + 2 H+ in the cytosol. Acyl CoA dehydrogenase  linoleic coenzyme A, no gene assigned.
- 3-hydroxy-(7Z,10Z)-hexadecadienoyl-CoA <-> H2O + Trans cis cis hexadeca 2 7 10 trienoyl CoA in the cytosol. 3 hydroxyacyl CoA dehydratase  3 hydroxy  7Z 10Z  hexadec dienyl CoA, encoded by CMLODL_04174.
- FAD + Cis cis hexadec 7 10 dienoyl CoA <-> FADH2 + Trans cis cis hexadeca 2 7 10 trienoyl CoA in the cytosol. Acyl CoA dehydrogenase  cis cis hexadec 7 10 dienoyl CoA, no gene assigned.
- S 3 hydroxy 5Z 8Z tetradecedienyl CoA <-> H2O + Trans cis cis tetradec 2 5 8 trienoyl CoA in the cytosol. 3 hydroxyacyl CoA dehydratase  3 hydroxy  5Z 8Z  tetradec dienyl CoA, encoded by CMLODL_04174.
- FAD + Cis cis tetradec 5 8 dienoyl CoA <-> FADH2 + Trans cis cis tetradec 2 5 8 trienoyl CoA in the cytosol. Acyl CoA dehydrogenase  cis cis tetradec 5 8 dienoyl CoA, no gene assigned.
- S 3 hydroxy 6Z dodedecenyl CoA <-> Trans cis dodedec 2 6 dienoyl CoA + H2O in the cytosol. 3 hydroxyacyl CoA dehydratase  3 hydroxy  6Z  dodedecenyl CoA, encoded by CMLODL_04174.
- 3 Hydroxy 4Z decenoyl CoA <-> 2 trans 4 cis decadienoyl CoA + H2O in the cytosol. 3 hydroxyacyl CoA dehydratase  3 hydroxy  4Z  decenyl CoA, encoded by CMLODL_04174.
- 2 trans 4 cis decadienoyl CoA + H+ + NADPH -> Trans-Dec-2-enoyl-CoA + NADP+ in the cytosol. 2 4 dienoyl CoA reductase, no gene assigned.
- 4 cis decenoyl CoA + FAD + 2 H+ <-> 2 trans 4 cis decadienoyl CoA + FADH2 in the cytosol. Acyl CoA dehydrogenase  4 cis decenoyl CoA, no gene assigned.
- ATP + CoA + Tetradecenoate (n-C14:1) -> AMP + Diphosphate + Tetradecenoyl-CoA (n-C14:1CoA) in the cytosol. Fatty acid  CoA ligase  tetradecenoate (EC 6.2.1.3), encoded by CMLODL_01776 or CMLODL_02414.
- ATP [cytosol] + CoA [cytosol] + H+ [periplasm] + Vaccenic acid [periplasm] -> AMP [cytosol] + H+ [cytosol] + Diphosphate [cytosol] + Vaccenyl coenzyme A [cytosol]. Fatty acid CoA ligase  octadecenoate transport via vectoral Co A coupling, encoded by CMLODL_01776 or CMLODL_02414 or CMLODL_04980.
- H2O + Vaccenyl coenzyme A -> CoA + H+ + Vaccenic acid in the cytosol. Palmitoyl Coenzyme A Hydrolase, no gene assigned.
- ATP [cytosol] + CoA [cytosol] + H+ [periplasm] + Petroselaidic acid [periplasm] -> AMP [cytosol] + H+ [cytosol] + Diphosphate [cytosol] + Petroselenic coenzyme A [cytosol]. Fatty acid CoA ligase  petroselenic acid transport via vectoral Co A coupling, encoded by CMLODL_01776 or CMLODL_02414 or CMLODL_04980.
- ATP [cytosol] + CoA [cytosol] + H+ [periplasm] + Linoleic acid (all cis C18:2) n-6 [periplasm] -> AMP [cytosol] + H+ [cytosol] + Linoleic coenzyme A [cytosol] + Diphosphate [cytosol]. Fatty acid CoA ligase  linoleic acid transport via vectoral Co A coupling, encoded by CMLODL_01776 or CMLODL_02414 or CMLODL_04980.
- H2O + Linoleic coenzyme A -> CoA + H+ + Linoleic acid (all cis C18:2) n-6 in the cytosol. Linoleoyl-CoA hydrolase (18:2(9Z,12Z)) (EC 3.1.2.2), no gene assigned.
- ATP + CoA + Pentanoate -> AMP + Diphosphate + Pentanoyl-CoA in the cytosol. Fatty acid  CoA ligase  pentanoate, encoded by CMLODL_01776 or CMLODL_02414.
- ATP + CoA + Hexanoate (n-C6:0) -> AMP + Hexanoyl-CoA (n-C6:0CoA) + Diphosphate in the cytosol. Fatty acid  CoA ligase  hexanoate, encoded by CMLODL_01776 or CMLODL_02414.
- ATP [cytosol] + CoA [cytosol] + H+ [periplasm] + 10 Phenyldecanoic acid [periplasm] -> AMP [cytosol] + H+ [cytosol] + Phenyl Decanoyl CoA Phe C100CoA [cytosol] + Diphosphate [cytosol]. Fatty acid  CoA ligase  Phenyl decanoate transport via vectoral Co A coupling, encoded by CMLODL_01776 or CMLODL_02414 or CMLODL_04980.
- FAD + Phenyl Decanoyl CoA Phe C100CoA + 2 H+ <-> FADH2 + Phenyl deca 2 enoyl CoA in the cytosol. Acyl CoA dehydrogenase  Phenyldecanoyl CoA, encoded by CMLODL_04387.
- H2O + Phenyl deca 2 enoyl CoA <-> 3 Hydroxyphenyldecanoyl CoA in the cytosol. 3 hydroxyacyl CoA dehydratase  3 hydroxyphenyldecanoyl CoA, encoded by CMLODL_04174.
- 3 Hydroxyphenyldecanoyl CoA + NAD+ -> 3 Oxophenyldecanoyl CoA + H+ + NADH in the cytosol. 3 hydroxyacyl CoA dehydrogenase  3 oxophenydecanoyl CoA, no gene assigned.
- 3 Oxophenyldecanoyl CoA + CoA -> Acetyl-CoA + Phenyl Octanoyl CoA Phe C80CoA in the cytosol. Acetyl CoA C acyltransferase  3 oxophenyldecanoyl CoA, no gene assigned.
- FAD + Phenyl Octanoyl CoA Phe C80CoA + 2 H+ <-> FADH2 + Phenyl octa 2 enoyl CoA in the cytosol. Acyl CoA dehydrogenase  Phenyloctanoyl CoA, encoded by CMLODL_04387.
- H2O + Phenyl octa 2 enoyl CoA <-> 3 Hydroxyphenyloctanoyl CoA in the cytosol. 3 hydroxyacyl CoA dehydratase  3 hydroxyphenyloctanoyl CoA, encoded by CMLODL_04174.
- 3 Hydroxyphenyloctanoyl CoA + NAD+ -> 3 Oxophenyloctanoyl CoA + H+ + NADH in the cytosol. 3 hydroxyacyl CoA dehydrogenase  3 oxophenyoctanoyl CoA, no gene assigned.
- 3 Oxophenyloctanoyl CoA + CoA -> Acetyl-CoA + Phenyl Hexanoyl CoA Phe C160CoA in the cytosol. Acetyl CoA C acyltransferase  3 oxophenyloctanoyl CoA, no gene assigned.
- FAD + Phenyl Hexanoyl CoA Phe C160CoA + 2 H+ <-> FADH2 + Phenyl hexa 2 enoyl CoA in the cytosol. Acyl CoA dehydrogenase  Phenylhexanoyl CoA, encoded by CMLODL_04387.
- H2O + Phenyl hexa 2 enoyl CoA <-> 3 Hydroxyphenylhexanoyl CoA in the cytosol. 3 hydroxyacyl CoA dehydratase  3 hydroxyphenylhexanoyl CoA, encoded by CMLODL_04174.
- 3 Hydroxyphenylhexanoyl CoA + NAD+ -> 3 Oxophenylhexanoyl CoA + H+ + NADH in the cytosol. 3 hydroxyacyl CoA dehydrogenase  3 oxophenyhexanoyl CoA, no gene assigned.
- 3 Oxophenylhexanoyl CoA + CoA -> Acetyl-CoA + 4 Phenyl butyryl CoA Phe C4CoA in the cytosol. Acetyl CoA C acyltransferase  3 oxophenylhexanoyl CoA, no gene assigned.
- FAD + 4 Phenyl butyryl CoA Phe C4CoA + 2 H+ <-> FADH2 + 4 Phenyl but 2 enoyl CoA in the cytosol. Acyl CoA dehydrogenase  Phenylbutyryl CoA, encoded by CMLODL_04387.
- H2O + 4 Phenyl but 2 enoyl CoA <-> 3 Hydroxyphenylbutanoyl CoA in the cytosol. 3 hydroxyacyl CoA dehydratase  3 hydroxyphenylbutyryl CoA, encoded by CMLODL_04174.
- 3 Hydroxyphenylbutanoyl CoA + NAD+ -> 3 Oxophenylbutanoyl CoA + H+ + NADH in the cytosol. 3 hydroxyacyl CoA dehydrogenase  3 oxophenybutyryl CoA, no gene assigned.
- 3 Oxophenylbutanoyl CoA + CoA -> Acetyl-CoA + Phenylacetyl-CoA in the cytosol. Acetyl CoA C acyltransferase  3 oxophenylbutyryl CoA, no gene assigned.
- ATP [cytosol] + CoA [cytosol] + H+ [periplasm] + 9 Phenylnonanoic acid [periplasm] -> AMP [cytosol] + H+ [cytosol] + Phenyl nonanoyl CoA Phe C90CoA [cytosol] + Diphosphate [cytosol]. Fatty acid  CoA ligase  Phenyl nonanoate transport via vectoral Co A coupling, encoded by CMLODL_01776 or CMLODL_02414 or CMLODL_04980.
- FAD + Phenyl nonanoyl CoA Phe C90CoA + 2 H+ <-> FADH2 + Phenyl nona 2 enoyl CoA in the cytosol. Acyl CoA dehydrogenase  Phenylnonanoyl CoA, encoded by CMLODL_04387.
- H2O + Phenyl nona 2 enoyl CoA <-> 3 Hydroxyphenylnonanoyl CoA in the cytosol. 3 hydroxyacyl CoA dehydratase  3 hydroxyphenylnonanoyl CoA, encoded by CMLODL_04174.
- 3 Hydroxyphenylnonanoyl CoA + NAD+ -> 3 Oxophenylnonanoyl CoA + H+ + NADH in the cytosol. 3 hydroxyacyl CoA dehydrogenase  3 oxophenynonanoyl CoA, no gene assigned.
- 3 Oxophenylnonanoyl CoA + CoA -> Acetyl-CoA + Phenyl Heptanoyl CoA Phe C70CoA in the cytosol. Acetyl CoA C acyltransferase  3 oxophenylnonanoyl CoA, no gene assigned.
- FAD + Phenyl Heptanoyl CoA Phe C70CoA + 2 H+ <-> FADH2 + Phenyl hepta 2 enoyl CoA in the cytosol. Acyl CoA dehydrogenase  Phenylheptanoyl CoA, encoded by CMLODL_04387.
- H2O + Phenyl hepta 2 enoyl CoA <-> 3 Hydroxyphenylheptanoyl CoA in the cytosol. 3 hydroxyacyl CoA dehydratase  3 hydroxyphenylheptanoyl CoA, encoded by CMLODL_04174.
- 3 Hydroxyphenylheptanoyl CoA + NAD+ -> 3 Oxophenylheptanoyl CoA + H+ + NADH in the cytosol. 3 hydroxyacyl CoA dehydrogenase  3 oxophenyheptanoyl CoA, no gene assigned.
- 3 Oxophenylheptanoyl CoA + CoA -> Acetyl-CoA + Phenyl Pentanoyl CoA Phe C50CoA in the cytosol. Acetyl CoA C acyltransferase  3 oxophenylheptanoyl CoA, no gene assigned.
- FAD + Phenyl Pentanoyl CoA Phe C50CoA + 2 H+ <-> FADH2 + Phenyl pent 2 enoyl CoA in the cytosol. Acyl CoA dehydrogenase  Phenylpentanoyl CoA, encoded by CMLODL_04387.
- H2O + Phenyl pent 2 enoyl CoA <-> 3 Hydroxyphenylpentanoyl CoA in the cytosol. 3 hydroxyacyl CoA dehydratase  3 hydroxyphenylpentanoyl CoA, encoded by CMLODL_04174.
- 3 Hydroxyphenylpentanoyl CoA + NAD+ -> 3 Oxophenylpentanoyl CoA + H+ + NADH in the cytosol. 3 hydroxyacyl CoA dehydrogenase  3 oxophenypentanoyl CoA, no gene assigned.
- 3 Oxophenylpentanoyl CoA + CoA -> Acetyl-CoA + 3 Phenyl propionyl CoA Phe C30 CoA in the cytosol. Acetyl CoA C acyltransferase  3 oxophenylpentaoyl CoA, no gene assigned.
- FAD + 3 Phenyl propionyl CoA Phe C30 CoA + 2 H+ <-> Cinnamoyl CoA + FADH2 in the cytosol. Acyl CoA dehydrogenase  Phenylpropionyl CoA, encoded by CMLODL_04387.
- Cinnamoyl CoA + H2O -> Trans-Cinnamate + CoA + H+ in the cytosol. Cinnamoyl CoA Hydrolase, no gene assigned.
- 3 hydroxy 11Z octadecenyl CoA + NAD+ -> 3 oxo 11Z octadecenyl CoA + H+ + NADH in the cytosol. 3 hydroxyacyl CoA dehydrogenase  3 oxo  11Z  octadecenyl CoA, encoded by CMLODL_03206.
- 3 oxo 11Z octadecenyl CoA + CoA -> Acetyl-CoA + Hexadecenoyl-CoA (n-C16:1CoA) in the cytosol. Acetyl CoA C acyltransferase  cis hexadec 9 enoyl CoA, encoded by CMLODL_04711.
- S 3 hydroxy 9Z hexadecenyl CoA + NAD+ -> 3 oxo 9Z hexadecenyl CoA + H+ + NADH in the cytosol. 3 hydroxyacyl CoA dehydrogenase  3 oxo  9Z  hexadecenyl CoA, encoded by CMLODL_03206.
- 3 oxo 9Z hexadecenyl CoA + CoA -> Acetyl-CoA + Tetradecenoyl-CoA (n-C14:1CoA) in the cytosol. Acetyl CoA C acyltransferase  cis tetradec 7 enoyl CoA, encoded by CMLODL_04711.
- S 3 hydroxy 7Z tetradecenyl CoA + NAD+ -> 3 oxo 7Z tetradecenyl CoA + H+ + NADH in the cytosol. 3 hydroxyacyl CoA dehydrogenase  3 oxo  7Z  tetradecenyl CoA, encoded by CMLODL_03206.
- 3 oxo 7Z tetradecenyl CoA + CoA -> Acetyl-CoA + Cis dodedec 5 enoyl CoA in the cytosol. Acetyl CoA C acyltransferase  cis dodedec 5 enoyl CoA  C121d5, encoded by CMLODL_04711.
- S 3 hydroxy 5Z dodedecenyl CoA + NAD+ -> 3 oxo 5Z dodedecenyl CoA + H+ + NADH in the cytosol. 3 hydroxyacyl CoA dehydrogenase  3 oxo  5Z  dodedecenyl CoA, encoded by CMLODL_03206.
- 3 oxo 5Z dodedecenyl CoA + CoA -> Acetyl-CoA + 1-decanoyl-CoA in the cytosol. Acetyl CoA C acyltransferase  cis dec 3 enoyl CoA  C101d3, encoded by CMLODL_04711.
- 1-decanoyl-CoA -> Trans-Dec-2-enoyl-CoA + H+ in the cytosol. Decenyl coa cis trans isomerization  cis dec 3 enoyl CoA, no gene assigned.
- S 3 hydroxy 9Z octadecenyl CoA + NAD+ -> 3 oxo 9Z octadecenyl CoA + H+ + NADH in the cytosol. 3 hydroxyacyl CoA dehydrogenase  3 oxo  9Z  octadecenyl CoA, encoded by CMLODL_03206.
- 3 oxo 9Z octadecenyl CoA + CoA -> Acetyl-CoA + Cis hexadec 7 enoyl CoA in the cytosol. Acetyl CoA C acyltransferase  cis hexadec 7 enoyl CoA, encoded by CMLODL_04711.
- S 3 hydroxy 7Z hexadecenyl CoA + NAD+ -> 3 oxo 7Z hexadecenyl CoA + H+ + NADH in the cytosol. 3 hydroxyacyl CoA dehydrogenase  3 oxo  7Z  hexadecenyl CoA, encoded by CMLODL_03206.
- 3 oxo 7Z hexadecenyl CoA + CoA -> Acetyl-CoA + Cis tetradec 5 enoyl CoATetradecenoyl CoA n C141d5CoA in the cytosol. Acetyl CoA C acyltransferase  cis tetradec 5 enoyl CoA, encoded by CMLODL_04711.
- 3-hydroxy-(5Z)-dodecenoyl-CoA + NAD+ -> 3 oxo 5Z tetradecenyl CoA + H+ + NADH in the cytosol. 3 hydroxyacyl CoA dehydrogenase  3 oxo  5Z  tetradecenyl CoA, encoded by CMLODL_03206.
- 3 oxo 5Z tetradecenyl CoA + CoA -> Acetyl-CoA + Cis dodedec 3 enoyl CoAdodedecenoyl CoA n C121d3CoA in the cytosol. Acetyl CoA C acyltransferase  cis dodedec 3 enoyl CoA  C121d3, encoded by CMLODL_04711.
- Cis dodedec 3 enoyl CoAdodedecenoyl CoA n C121d3CoA -> Trans-Dodec-2-enoyl-CoA in the cytosol. Dodecenyl coa cis trans isomerization  cis dodec 3 enoyl CoA, no gene assigned.
- S 3 hydroxy 6Z octadecenyl CoA + NAD+ -> 3 oxo 6Z octadecenyl CoA + H+ + NADH in the cytosol. 3 hydroxyacyl CoA dehydrogenase  3 oxo  6Z  octadecenyl CoA, encoded by CMLODL_03206.
- 3 oxo 6Z octadecenyl CoA + CoA -> Acetyl-CoA + Cis hexadec 4 enoyl CoA in the cytosol. Acetyl CoA C acyltransferase  cis hexadec 4 enoyl CoA, encoded by CMLODL_04711.
- S 3 hydroxy 4Z hexadecenyl CoA + NAD+ -> 3 oxo 4Z hexadecenyl CoA + H+ + NADH in the cytosol. 3 hydroxyacyl CoA dehydrogenase  3 oxo  4Z  hexadecenyl CoA, encoded by CMLODL_03206.
- 3 oxo 4Z hexadecenyl CoA + CoA -> Acetyl-CoA + Cis tetradec 2 enoyl CoATetradecenoyl CoA n C141 2Z CoA in the cytosol. Acetyl CoA C acyltransferase  cis tetradec 2 enoyl CoA, encoded by CMLODL_04711.
- Cis tetradec 2 enoyl CoATetradecenoyl CoA n C141 2Z CoA <-> Trans-Tetradec-2-enoyl-CoA in the cytosol. Cis trans enoyl CoA isomerase  cis tetradec 2 enoyl CoA, no gene assigned.
- S 3 hydroxy 9Z 12Z octadecedienyl CoA + NAD+ -> 3 oxo 9Z 12Z octadec dienyl CoA + H+ + NADH in the cytosol. 3 hydroxyacyl CoA dehydrogenase  3 oxo  9Z 12Z  octadec dienyl CoA, encoded by CMLODL_03206.
- 3 oxo 9Z 12Z octadec dienyl CoA + CoA -> Acetyl-CoA + Cis cis hexadec 7 10 dienoyl CoA in the cytosol. Acetyl CoA C acyltransferase  cis cis hexadec 7 10 dienoyl CoA, encoded by CMLODL_04711.
- 3-hydroxy-(7Z,10Z)-hexadecadienoyl-CoA + NAD+ -> 3-oxo-(7Z,10Z)-hexadecadienoyl-CoA + H+ + NADH in the cytosol. 3 hydroxyacyl CoA dehydrogenase  3 oxo  7Z 10Z  hexadec dienyl CoA, encoded by CMLODL_03206.
- 3-oxo-(7Z,10Z)-hexadecadienoyl-CoA + CoA -> Acetyl-CoA + Cis cis tetradec 5 8 dienoyl CoA in the cytosol. Acetyl CoA C acyltransferase  cis cis tetradec 5 8 dienoyl CoA, encoded by CMLODL_04711.
- S 3 hydroxy 5Z 8Z tetradecedienyl CoA + NAD+ -> 3 oxo 5Z 8Z tetradec dienyl CoA + H+ + NADH in the cytosol. 3 hydroxyacyl CoA dehydrogenase  3 oxo  5Z 8Z  tetradec dienyl CoA, encoded by CMLODL_03206.
- 3 oxo 5Z 8Z tetradec dienyl CoA + CoA -> Acetyl-CoA + Cis cis dodedec 3 6 dienoyl CoA in the cytosol. Acetyl CoA C acyltransferase  cis cis dodedec 3 6 dienoyl CoA, encoded by CMLODL_04711.
- Cis cis dodedec 3 6 dienoyl CoA -> Trans cis dodedec 2 6 dienoyl CoA in the cytosol. Cis trans isomerization  cis trans isomerization  3Z 6Z dodec dienoyl CoA, no gene assigned.
- S 3 hydroxy 6Z dodedecenyl CoA + NAD+ -> 3 oxo 6Z dodedecenyl CoA + H+ + NADH in the cytosol. 3 hydroxyacyl CoA dehydrogenase  3 oxo  6Z  dodedecenyl CoA, encoded by CMLODL_03206.
- 3 oxo 6Z dodedecenyl CoA + CoA -> Acetyl-CoA + 4 cis decenoyl CoA in the cytosol. Acetyl CoA C acyltransferase  4 cis decenoyl CoA, encoded by CMLODL_04711.
- 3 Hydroxy 4Z decenoyl CoA + NAD+ -> 3 oxo 4Z decenoyl CoA + H+ + NADH in the cytosol. 3 hydroxyacyl CoA dehydrogenase  3 oxo  4Z  decenyl CoA, encoded by CMLODL_03206.
- H+ + Malonyl CoA -> Acetyl-CoA + CO2 in the cytosol. Malonyl-CoA Decarboxylase cytoplasmic (EC 4.1.1.9), encoded by CMLODL_02411 or (CMLODL_01238 and CMLODL_03032).
- Acyl carrier protein + Phenol palmitic coenzyme A <-> CoA + Phenol palmitic acid ACP in the cytosol. PHDCATA, no gene assigned.

Subsystem: Fatty Acid Metabolism